Pathway: Carbapenem biosynthesis - Sphingobium sp. YG1
KEGG pathway spyg00332
Organism: Sphingobium sp. YG1 (Prokaryotes > Bacteria > Alphaproteobacteria > Sphingobium)
Derived from the reference map by orthology, which does not show that the pathway is active here.
Class: Metabolism > Biosynthesis of other secondary metabolites

[Reactions]
  L-Glutamate => L-Glutamyl 5-phosphate. ATP + L-Glutamate <=> ADP + L-Glutamyl 5-phosphate (R00239, EC 2.7.2.11). Catalysed by glutamate 5-kinase: YGS_C1P1679.
  L-Glutamyl 5-phosphate => L-Glutamate 5-semialdehyde. L-Glutamate 5-semialdehyde + Orthophosphate + NADP+ <=> L-Glutamyl 5-phosphate + NADPH + H+ (R03313, EC 1.2.1.41). Catalysed by glutamate-5-semialdehyde dehydrogenase: YGS_C1P2235.
